Valine, leucine and isoleucine degradation in an organism or community that the file does not name
Subsystem of Pseudomonas_SEED_model (gregmedlock/psy_recon), a genome-scale metabolic model of an organism or community that the file does not name. It holds 13 reactions and 15 genes.
The model file names no subsystems; reactions are grouped by the subsystem or pathway that their identifiers have in BiGG, VMH, KEGG or MetaCyc, so a group may be only a fragment of its pathway.

1. (2S,3S)-3-hydroxy-2-methylbutanoyl-CoA:NAD+ oxidoreductase (rxn02933_c0), EC 1.1.1.178, 1.1.1.35
   NAD + 2-methyl-3-hydroxy-butyryl-CoA <=> NADH + H+ + 2-Methylacetoacetyl-CoA  (cytosol_0)
   Genes: (AAO56992.1 and unknown gene) or AAO56992.1

2. acetyl CoA propanoyl CoA 2 C acetyltransferase (rxn00676_c0), EC 2.3.1.16, 2.3.1.9
   Acetyl-CoA + Propionyl-CoA <=> CoA + 2-Methylacetoacetyl-CoA  (cytosol_0)
   Genes: AAO56649.1 or (AAO54286.1 or AAO56991.1 or AAO56433.1)

3. S 3 Hydroxy 3 methylglutaryl CoA hydro lyase trans 3 methylglutaconyl CoA forming (rxn01504_c0), EC 4.2.1.18
   HMG-CoA <=> H2O + 3-Methylglutaconyl-CoA  (cytosol_0)
   Genes: AAO56238.1 or AAO56238.1

4. 3-Methylcrotonoyl-CoA:carbon-dioxide ligase (ADP-forming) (rxn02889_c0), EC 6.4.1.4
   ATP + H2CO3 + Dimethylacryloyl-CoA <=> ADP + Phosphate + H+ + 3-Methylglutaconyl-CoA  (cytosol_0)
   Genes: AAO56237.1 or (AAO56239.1 and unknown gene)

5. L-Isoleucine:2-oxoglutarate aminotransferase (rxn01575_c0), EC 2.6.1.42
   2-Oxoglutarate + L-Isoleucine <=> L-Glutamate + 3MOP  (cytosol_0)
   Genes: AAO54854.1

6. L-Valine:2-oxoglutarate aminotransferase (rxn00903_c0), EC 2.6.1.42, 2.6.1.6
   2-Oxoglutarate + L-Valine <=> L-Glutamate + 3-Methyl-2-oxobutanoate  (cytosol_0)
   Genes: AAO54854.1

7. L-Leucine:2-oxoglutarate aminotransferase (rxn00806_c0), EC 2.6.1.42, 2.6.1.6, 2.6.1.67
   2-Oxoglutarate + L-Leucine <=> L-Glutamate + 4MOP  (cytosol_0)
   Genes: AAO54854.1

8. (S)-3-Hydroxyisobutyryl-CoA hydro-lyase (rxn02949_c0), EC 4.2.1.17
   H2O + Methacrylyl-CoA <=> (S)-3-Hydroxyisobutyryl-CoA  (cytosol_0)
   Genes: AAO56992.1

9. (S)-3-Hydroxyisobutyryl-CoA hydrolase (rxn03433_c0), EC 3.1.2.4
   H2O + (S)-3-Hydroxyisobutyryl-CoA => CoA + H+ + 3-Hydroxyisobutyrate  (cytosol_0)
   Genes: AAO57174.1 or AAO57174.1

10. (2S,3S)-3-Hydroxy-2-methylbutanoyl-CoA hydro-liase (rxn02934_c0), EC 4.2.1.17
   2-methyl-3-hydroxy-butyryl-CoA <=> H2O + Tiglyl-CoA  (cytosol_0)
   Genes: AAO56992.1

11. Methylmalonyl CoA epimerase (rxn01996_c0), EC 5.1.99.1
   L-methylmalonyl-CoA <=> D-methylmalonyl-CoA  (cytosol_0)
   Genes: AAO55392.1 or AAO55775.1

12. 3-Methylbutanoyl-CoA:(acceptor) 2,3-oxidoreductase (rxn02866_c0), EC 1.3.8.4, 1.3.99.10, 1.3.99.3
   FADH2 + Dimethylacryloyl-CoA => FAD + H+ + Isovaleryl-CoA  (cytosol_0)
   Genes: AAO56240.1

13. L-Alanine:3-oxopropanoate aminotransferase (rxn02925_c0), EC 2.6.1.18
   L-Alanine + 3-Oxo-2-methylpropanoate <=> Pyruvate + L-3-Amino-isobutyrate  (cytosol_0)
   Genes: AAO54316.1 or AAO58734.1